Organism: Bos taurus
Category: Metabolic

Summary
A triglyceride (TG, triacylglycerol, TAG, or triacylglyceride) is an ester derived from glycerol and three fatty acids. Triglycerides are the main constituents of body fat in humans and other animals, as well as vegetable fat. They are also present in the blood to enable the bidirectional transference of adipose fat and blood glucose from the liver, and are a major component of human skin oils (Wikipedia). De novo biosynthesis of triglycerides is also known as the phosphatidic acid pathway, and it is mainly associated with the liver and adipose tissue. All membrane-localized enzymes are coloured dark green in the image. First, dihydroxyacetone phosphate (or glycerone phosphate) from glycolysis is used by the cytosolic enzyme glycerol-3-phosphate dehydrogenase [NAD(+)] to synthesize sn-glycerol 3-phosphate. Second, the mitochondrial outer membrane enzyme glycerol-3-phosphate acyltransferase esterifies an acyl-group to the sn-1 position of sn-glycerol 3-phosphate to form 1-acyl-sn-glycerol 3-phosphate (lysophosphatidic acid or LPA). The next three steps are localized to the endoplasmic reticulum membrane. The enzyme 1-acyl-sn-glycerol-3-phosphate acyltransferase converts LPA into phosphatidic acid (1,2-diacyl-sn-glycerol 3-phosphate) by esterifying an acyl-group to the sn-2 position of the glycerol backbone. Next, magnesium-dependent phosphatidate phosphatase catalyzes the conversion of phosphatidic acid into diacylglycerol. Last, the enzyme diacylglycerol O-acyltransferase synthesizes triacylglycerol from diacylglycerol and a fatty acyl-CoA.

Steps
1. NADH + Dihydroxyacetone phosphate + Hydrogen Ion => NAD + Glycerol 3-phosphate; catalyst: Glycerol-3-phosphate dehydrogenase [NAD(+)], cytoplasmic (GPD1)
2. gamma-Linolenoyl-CoA + Glycerol 3-phosphate => Coenzyme A + LPA(18:3(6Z,9Z,12Z)/0:0); catalyst: Dihydroxyacetone phosphate acyltransferase (GNPAT)
3. Transport: LPA(18:3(6Z,9Z,12Z)/0:0) [Mitochondrial Outer Membrane] => LPA(18:3(6Z,9Z,12Z)/0:0) [Endoplasmic Reticulum Membrane]
4. Tetracosanoyl-CoA + LPA(18:3(6Z,9Z,12Z)/0:0) => Coenzyme A + PA(18:3(6Z,9Z,12Z)/24:0); catalyst: 1-acyl-sn-glycerol-3-phosphate acyltransferase alpha (AGPAT1)
5. Water + PA(18:3(6Z,9Z,12Z)/24:0) => DG(18:3(6Z,9Z,12Z)/24:0/0:0) + Phosphate; catalyst: Lipin 1 (LPIN1)
6. Nervonoyl-CoA + DG(18:3(6Z,9Z,12Z)/24:0/0:0) => Coenzyme A + TG(18:3(6Z,9Z,12Z)/24:0/24:1(15Z)); catalyst: Diacylglycerol O-acyltransferase 1 (DGAT1)

Linked pathways
Glycolysis via Dihydroxyacetone phosphate

Proteins
Glycerol-3-phosphate dehydrogenase [NAD(+)], cytoplasmic (GPD1, Q5EA88); Dihydroxyacetone phosphate acyltransferase (GNPAT, A4IF87); Lipin 1 (LPIN1, E1BPE8); Diacylglycerol O-acyltransferase 1 (DGAT1, Q8MK44); 1-acyl-sn-glycerol-3-phosphate acyltransferase alpha (AGPAT1, Q95JH2)

Metabolites
Coenzyme A; DG(18:3(6Z,9Z,12Z)/24:0/0:0); Dihydroxyacetone phosphate; Glycerol 3-phosphate; Hydrogen Ion; LPA(18:3(6Z,9Z,12Z)/0:0); NAD; NADH; Nervonoyl-CoA; PA(18:3(6Z,9Z,12Z)/24:0); Phosphate; TG(18:3(6Z,9Z,12Z)/24:0/24:1(15Z)); Tetracosanoyl-CoA; Water; gamma-Linolenoyl-CoA

Pathway: De Novo Triacylglycerol Biosynthesis TG(18:3(6Z,9Z,12Z)/24:0/24:1(15Z)) (SMP0075819, PW076835)